ABC transporter dipeptide (TC 3.A.1.5.2) in an organism or community that the file does not name
Subsystem of AAA027J17Balanced (celawson87/reverseEcology), a genome-scale metabolic model of an organism or community that the file does not name. It holds 19 reactions and 1 gene.

1. Dipeptide transport via ABC system (met-ala) (rxn05536), EC 3.A.1.5.-
   H2O [cytoplasm] + ATP [cytoplasm] + met-L-ala-L [extracellular] -> H+ [cytoplasm] + met-L-ala-L [cytoplasm] + Phosphate [cytoplasm] + ADP [cytoplasm]
   Genes: kb|g.236159.CDS.112

2. Dipeptide transport via ABC system (ala-leu) (rxn05544), EC 3.6.3.23, 3.A.1.5.-
   H2O [cytoplasm] + ATP [cytoplasm] + Ala-Leu [extracellular] -> H+ [cytoplasm] + Phosphate [cytoplasm] + ADP [cytoplasm] + Ala-Leu [cytoplasm]
   Genes: kb|g.236159.CDS.112

3. Gly-Cys ABC transporters (rxn12848), EC 3.A.1.5.-
   H2O [cytoplasm] + ATP [cytoplasm] + Gly-Cys [extracellular] -> H+ [cytoplasm] + Phosphate [cytoplasm] + ADP [cytoplasm] + Gly-Cys [cytoplasm]
   Genes: kb|g.236159.CDS.112

4. Gly-Try ABC transporters (rxn12851), EC 3.A.1.5.-
   H2O [cytoplasm] + ATP [cytoplasm] + Gly-Tyr [extracellular] -> H+ [cytoplasm] + Phosphate [cytoplasm] + ADP [cytoplasm] + Gly-Tyr [cytoplasm]
   Genes: kb|g.236159.CDS.112

5. Dipeptide transport via ABC system (cgly) (rxn05539), EC 3.6.3.23, 3.A.1.5.-
   H2O [cytoplasm] + ATP [cytoplasm] + Cys-Gly [extracellular] -> H+ [cytoplasm] + Phosphate [cytoplasm] + ADP [cytoplasm] + Cys-Gly [cytoplasm]
   Genes: kb|g.236159.CDS.112

6. Dipeptide transport via ABC system (ala-glu) (rxn05541), EC 3.A.1.5.-
   H2O [cytoplasm] + ATP [cytoplasm] + ala-L-glu-L [extracellular] -> H+ [cytoplasm] + Phosphate [cytoplasm] + ADP [cytoplasm] + ala-L-glu-L [cytoplasm]
   Genes: kb|g.236159.CDS.112

7. Dipeptide transport via ABC system (gly-asp) (rxn05537), EC 3.6.3.23
   H2O [cytoplasm] + ATP [cytoplasm] + gly-asp-L [extracellular] -> H+ [cytoplasm] + Phosphate [cytoplasm] + ADP [cytoplasm] + gly-asp-L [cytoplasm]
   Genes: kb|g.236159.CDS.112

8. Dipeptide transport via ABC system (ala-his) (rxn05543), EC 3.6.3.23, 3.A.1.5.-
   H2O [cytoplasm] + ATP [cytoplasm] + Ala-His [extracellular] -> H+ [cytoplasm] + Phosphate [cytoplasm] + ADP [cytoplasm] + Ala-His [cytoplasm]
   Genes: kb|g.236159.CDS.112

9. Gly-Leu ABC transporters (rxn12849), EC 3.A.1.5.-
   H2O [cytoplasm] + ATP [cytoplasm] + Gly-Leu [extracellular] -> H+ [cytoplasm] + Phosphate [cytoplasm] + ADP [cytoplasm] + Gly-Leu [cytoplasm]
   Genes: kb|g.236159.CDS.112

10. Dipeptide transport via ABC system (ala-asp) (rxn05533), EC 3.6.3.23, 3.A.1.5.-
   H2O [cytoplasm] + ATP [cytoplasm] + ala-L-asp-L [extracellular] -> H+ [cytoplasm] + Phosphate [cytoplasm] + ADP [cytoplasm] + ala-L-asp-L [cytoplasm]
   Genes: kb|g.236159.CDS.112

11. Dipeptide transport via ABC system (ala-gln) (rxn05540), EC 3.6.3.23, 3.A.1.5.-
   H2O [cytoplasm] + ATP [cytoplasm] + Ala-Gln [extracellular] -> H+ [cytoplasm] + Phosphate [cytoplasm] + ADP [cytoplasm] + Ala-Gln [cytoplasm]
   Genes: kb|g.236159.CDS.112

12. Dipeptide transport via ABC system (gly-glu) (rxn05534)
   H2O [cytoplasm] + ATP [cytoplasm] + gly-glu-L [extracellular] -> H+ [cytoplasm] + Phosphate [cytoplasm] + ADP [cytoplasm] + gly-glu-L [cytoplasm]
   Genes: kb|g.236159.CDS.112

13. Dipeptide transport via ABC system (gly-gln) (rxn05547), EC 3.6.3.23, 3.A.1.5.-
   H2O [cytoplasm] + ATP [cytoplasm] + Gly-Gln [extracellular] -> H+ [cytoplasm] + Phosphate [cytoplasm] + ADP [cytoplasm] + Gly-Gln [cytoplasm]
   Genes: kb|g.236159.CDS.112

14. Dipeptide transport via ABC system (gly-asn) (rxn05546), EC 3.A.1.5.-
   H2O [cytoplasm] + ATP [cytoplasm] + gly-asn-L [extracellular] -> H+ [cytoplasm] + Phosphate [cytoplasm] + ADP [cytoplasm] + gly-asn-L [cytoplasm]
   Genes: kb|g.236159.CDS.112

15. Dipeptide transport via ABC system (ala-gly) (rxn05542), EC 3.6.3.23, 3.A.1.5.-
   H2O [cytoplasm] + ATP [cytoplasm] + L-alanylglycine [extracellular] -> H+ [cytoplasm] + Phosphate [cytoplasm] + ADP [cytoplasm] + L-alanylglycine [cytoplasm]
   Genes: kb|g.236159.CDS.112

16. Dipeptide transport via ABC system (gly-met) (rxn05535), EC 3.6.3.23, 3.A.1.5.-
   H2O [cytoplasm] + ATP [cytoplasm] + Gly-Met [extracellular] -> H+ [cytoplasm] + Phosphate [cytoplasm] + ADP [cytoplasm] + Gly-Met [cytoplasm]
   Genes: kb|g.236159.CDS.112

17. Gly-Phe ABC transporters (rxn12850), EC 3.A.1.5.-
   H2O [cytoplasm] + ATP [cytoplasm] + Gly-Phe [extracellular] -> H+ [cytoplasm] + Phosphate [cytoplasm] + ADP [cytoplasm] + Gly-Phe [cytoplasm]
   Genes: kb|g.236159.CDS.112

18. Dipeptide transport via ABC system (ala-thr) (rxn05545), EC 3.A.1.5.-
   H2O [cytoplasm] + ATP [cytoplasm] + ala-L-Thr-L [extracellular] -> H+ [cytoplasm] + ala-L-Thr-L [cytoplasm] + Phosphate [cytoplasm] + ADP [cytoplasm]
   Genes: kb|g.236159.CDS.112

19. Dipeptide transport via ABC system (gly-pro-L) (rxn05538), EC 3.A.1.5.-
   H2O [cytoplasm] + ATP [cytoplasm] + gly-pro-L [extracellular] -> H+ [cytoplasm] + Phosphate [cytoplasm] + ADP [cytoplasm] + gly-pro-L [cytoplasm]
   Genes: kb|g.236159.CDS.112